Thiamine metabolism in Corynebacterium diphtheriae (strain VA01)
Subsystem of Path2Models BMID000000140229, a genome-scale metabolic model of Corynebacterium diphtheriae (strain VA01). It holds 11 reactions and 11 genes.
The model assigns no subsystems; reactions are grouped by the KEGG pathway of their KEGG reaction, so a group may be only a fragment of its pathway. Arrows are two-way because the pipeline did not curate directions.

1. glycine oxidase, EC 1.4.3.19
   2-iminoacetate <-> glycine  (intracellular)
   Genes: CDVA01_0028

2. L-cysteine:[ThiI] sulfurtransferase, EC 2.8.1.7
   L-cysteine zwitterion + [Enzyme]-cysteine <-> L-alanine zwitterion + [Enzyme]-S-sulfanylcysteine  (intracellular)
   Genes: CDVA01_0944 or CDVA01_1161

3. ATP:4-amino-2-methyl-5-phosphomethylpyrimidine phosphotransferase, EC 2.7.4.7
   2-Methyl-4-amino-5-hydroxymethylpyrimidine diphosphate + ADP <-> ATP + 4-amino-2-methyl-5-phosphonatomethylpyrimidine(2-)  (intracellular)
   Genes: CDVA01_0031

4. ATP:4-amino-5-hydroxymethyl-2-methylpyrimidine 5-phosphotransferase, EC 2.7.1.49
   H(+) + ADP + 4-amino-2-methyl-5-phosphonatomethylpyrimidine(2-) <-> ATP + 4-amino-5-hydroxymethyl-2-methylpyrimidine  (intracellular)
   Genes: CDVA01_0031

5. R03472
   4-amino-5-hydroxymethyl-2-methylpyrimidine <-> 5-amino-1-(5-phosphonato-D-ribosyl)imidazol-3-ium  (intracellular)
   Genes: CDVA01_0026

6. 2-methyl-4-amino-5-hydroxymethylpyrimidine-diphosphate:4-methyl-5-(2-phosphoethyl)-thiazole 2-methyl-4-aminopyridine-5-methenyltransferase, EC 2.5.1.3
   H(+) + 2-Methyl-4-amino-5-hydroxymethylpyrimidine diphosphate + 4-methyl-5-(2-phosphonatooxyethyl)thiazole(2-) <-> diphosphate(3-) + thiamine(1+) monophosphate(2-)  (intracellular)
   Genes: CDVA01_0027 or MetaCyc_GHYD_32_MONOMER

7. ATP:thiamin-phosphate phosphotransferase, EC 2.7.4.16
   ATP + thiamine(1+) monophosphate(2-) <-> ADP + Thiamine diphosphate  (intracellular)
   Genes: CDVA01_1006 or MetaCyc_GHYD_1035_MONOMER

8. Thiamin diphosphate phosphohydrolase, EC 3.6.1.15
   H2O + Thiamine diphosphate <-> H(+) + thiamine(1+) monophosphate(2-) + phosphate  (intracellular)
   Genes: CDVA01_1006

9. 1-Deoxy-D-xylulose-5-phosphate pyruvate-lyase (carboxylating), EC 2.2.1.7
   H(+) + pyruvate + D-glyceraldehyde 3-phosphate <-> CO(2) + 1-deoxy-D-xylulose 5-phosphate(2-)  (intracellular)
   Genes: CDVA01_1282 or MetaCyc_GHYD_1321_MONOMER

10. ATP:4-methyl-5-(2-hydroxyethyl)-thiazole 2-phosphotransferase, EC 2.7.1.50
   H(+) + ADP + 4-methyl-5-(2-phosphonatooxyethyl)thiazole(2-) <-> ATP + 5-(2-hydroxyethyl)-4-methylthiazole  (intracellular)
   Genes: MetaCyc_GHYD_32_MONOMER

11. 2-(2-carboxy-4-methylthiazol-5-yl)ethyl phosphate isomerase, EC 5.3.99.10
   2-(2-carboxy-4-methylthiazol-5-yl)ethyl phosphate <-> (R,Z)- 2-(2-carboxy-4-methylthiazol-5(2H)-ylidene)ethyl phosphate  (intracellular)